2702.191 (emmamglass/bacterialvaginosis_interactions): Folate biosynthesis
Organism: Gardnerella vaginalis
8 reactions and 5 genes.
The model file names no subsystems; reactions are grouped by the subsystem or pathway that their identifiers have in BiGG, VMH, KEGG or MetaCyc, so a group may be only a fragment of its pathway.
Gene identifiers with a prefix, such as gvh:HMPREF9231_1112, appear to be sequence matches in KEGG and can belong to other species.

reaction | equation | compartment | EC | gene rule | PMID
rxn30368_c: Dihydroneopterin Aldolase | Dihydroneopterin ⇌ Glycolaldehyde + 6-hydroxymethyl dihydropterin | cytosol | 4.1.2.25 | gvh:HMPREF9231_1112 | -
rxn30396_c: 2-amino-4-hydroxy-6-hydroxymethyldihydropteridine diphosphokinase | 6-hydroxymethyl dihydropterin + ATP ⇌ AMP + 2-Amino-4-hydroxy-6-hydroxymethyl-7-8-dihydropteridinediphosphate + 2 H+ | cytosol | 2.7.6.3 | gvh:HMPREF9231_1112 | -
rxn20499_c: Aminodeoxychorismate Synthase | Chorismate + L-Glutamine ⇌ ADC + L-Glutamate | cytosol | 2.6.1.85 | hco:LOKO_02855 or rha:RHA1_ro06665 | -
rxn19488_c: 7,8-dihydrofolate synthetase | Dihydropteroate + ATP + L-Glutamate → ADP + Phosphate + H+ + Dihydrofolate | cytosol | 6.3.2.12, 6.3.2.17 | gvg:HMPREF0421_21186 | -
rxn00302_c: Gtp 8,9-Hydrolase | H2O + GTP → Formamidopyrimidine nucleoside triphosphate + H+ | cytosol | 3.5.4.16 | ful:C4N20_06915 | -
rxn03419_c: Formamidopyrimidine Nucleoside Triphosphate Amidohydrolase | H2O + Formamidopyrimidine nucleoside triphosphate ⇌ 2,5-Diaminopyrimidine nucleoside triphosphate + Formate + H+ | cytosol | 3.5.4.16 | ful:C4N20_06915 | -
rxn03421_c: 2,5-Diaminopyrimidine Nucleoside Triphosphate Mutase | 2,5-Diaminopyrimidine nucleoside triphosphate ⇌ 2,5-Diamino-6-(5'-triphosphoryl-3',4'-trihydroxy-2'-oxopentyl)- amino-4-oxopyrimidine | cytosol | 3.5.4.16 | ful:C4N20_06915 | -
rxn03174_c: 2-Amino-4-Hydroxy-6-(Erythro-1,2,3-Trihydroxypropyl) Dihydropteridine Triphosphate Hydrolase | 2,5-Diamino-6-(5'-triphosphoryl-3',4'-trihydroxy-2'-oxopentyl)- amino-4-oxopyrimidine → 7,8-Dihydroneopterin 3'-triphosphate + H2O | cytosol | 3.5.4.16 | ful:C4N20_06915 | -